Generated by homology with MetaCyc database (JunGeng/Microbiota-D3): methylerythritol phosphate pathway II
Organism: Clostridium sp. HGF2
7 reactions and 10 genes.

1. isopentenyl-diphosphate:NAD(P)+ oxidoreductase, EC 1.17.7.4
   (E)-4-hydroxy-3-methylbut-2-en-1-yl diphosphate + 2 H+ + 2 Reduced-ferredoxins → isopentenyl diphosphate + 2 Oxidized-ferredoxins + H2O  (system)
   Genes: WP_008817206.1

2. dimethylallyl-diphosphate:NAD(P)+ oxidoreductase, EC 1.17.7.4
   (E)-4-hydroxy-3-methylbut-2-en-1-yl diphosphate + 2 H+ + 2 Reduced-ferredoxins → dimethylallyl diphosphate + 2 Oxidized-ferredoxins + H2O  (system)
   Genes: WP_008817206.1

3. 1-deoxy-D-xylulose-5-phosphate synthase;1-deoxy-D-xylulose 5-phosphate synthase;1-deoxyxylulose-5-phosphate synthase, EC 2.2.1.7
   D-glyceraldehyde 3-phosphate + H+ + pyruvate → CO2 + 1-deoxy-D-xylulose 5-phosphate  (system)
   Genes: WP_002606976.1 or WP_002608226.1 or WP_008816996.1 or WP_008817241.1

4. 1-deoxy-D-xylulose 5-phosphate reductoisomerase;1-deoxy-D-ribulose 5-phosphate reductoisomerase, EC 1.1.1.267
   2-C-methyl-D-erythritol 4-phosphate + NADP+ ⇌ 1-deoxy-D-xylulose 5-phosphate + NADPH + H+  (system)
   Genes: WP_008818418.1 or WP_009589072.1

5. 2-C-methyl-D-erythritol 4-phosphate cytidylyltransferase;4-diphosphocytidyl-2C-methyl-D-erythritol synthase, EC 2.7.7.60
   2-C-methyl-D-erythritol 4-phosphate + CTP + H+ → 4-(cytidine 5'-diphospho)-2-C-methyl-D-erythritol + diphosphate  (system)
   Genes: WP_008818422.1

6. 4-(cytidine 5'-diphospho)-2-C-methyl-D-erythritol kinase;4-diphosphocytidyl-2-C-methyl-D-erythritol kinase, EC 2.7.1.148
   4-(cytidine 5'-diphospho)-2-C-methyl-D-erythritol + ATP → 2-phospho-4-(cytidine 5'-diphospho)-2-C-methyl-D-erythritol + ADP + H+  (system)
   Genes: WP_009588957.1

7. 2-C-methyl-D-erythritol 2,4-cyclodiphosphate synthase;2C-methyl-D-erythritol 2,4-cyclodiphosphate synthase, EC 4.6.1.12
   2-phospho-4-(cytidine 5'-diphospho)-2-C-methyl-D-erythritol → 2-C-methyl-D-erythritol-2,4-cyclodiphosphate + CMP  (system)
   Genes: WP_008816219.1